Cardiolipin Biosynthesis CL(i-12:0/i-12:0/i-17:0/19:0) (SMP0431567)

Organism: Mus musculus
Category: Metabolite Pathway / Metabolic

Summary:
Cardiolipin (CL) is an important component of the inner mitochondrial membrane where it constitutes about 20% of the total lipid composition. It is essential for the optimal function of numerous enzymes that are involved in mitochondrial energy metabolism (Wikipedia). Cardiolipin biosynthesis occurs mainly in the mitochondria, but there also exists an alternative synthesis route for CDP-diacylglycerol that takes place in the endoplasmic reticulum. This second route may supplement this pathway. All membrane-localized enzymes are coloured dark green in the image. First, dihydroxyacetone phosphate (or glycerone phosphate) from glycolysis is used by the cytosolic enzyme glycerol-3-phosphate dehydrogenase [NAD(+)] to synthesize sn-glycerol 3-phosphate. Second, the mitochondrial outer membrane enzyme glycerol-3-phosphate acyltransferase esterifies an acyl-group to the sn-1 position of sn-glycerol 3-phosphate to form 1-acyl-sn-glycerol 3-phosphate (lysophosphatidic acid or LPA). Third, the enzyme 1-acyl-sn-glycerol-3-phosphate acyltransferase converts LPA into phosphatidic acid (PA or 1,2-diacyl-sn-glycerol 3-phosphate) by esterifying an acyl-group to the sn-2 position of the glycerol backbone. PA is then transferred to the inner mitochondrial membrane to continue cardiolipin synthesis. Fourth, magnesium-dependent phosphatidate cytidylyltransferase catalyzes the conversion of PA into CDP-diacylglycerol. Fifth, CDP-diacylglycerol--glycerol-3-phosphate 3-phosphatidyltransferase synthesizes phosphatidylglycerophosphate (PGP). Sixth, phosphatidylglycerophosphatase and protein-tyrosine phosphatase dephosphorylates PGP to form phosphatidylglycerol (PG). Last, cardiolipin synthase catalyzes the synthesis of cardiolipin by transferring a phosphatidyl group from a second CDP-diacylglycerol to PG. It requires a divalent metal cation cofactor.

Proteins:
Glycerol-3-phosphate dehydrogenase [NAD(+)], cytoplasmic (Gpd1, P13707); Glycerol-3-phosphate dehydrogenase [NAD(+)], cytoplasmic (Gpd1, Q5DTS5); 1-Acyl-sn-glycerol-3-phosphate acyltransferase epsilon (Agpat5, Q9D1E8); 1-acyl-sn-glycerol-3-phosphate acyltransferase epsilon (Agpat5, Q8CGN6); Phosphatidate cytidylyltransferase 2 (Cds2, Q99L43); Phosphatidate cytidylyltransferase 2 (Cds2, Q6NSU1); CDP-diacylglycerol--glycerol-3-phosphate 3-phosphatidyltransferase, mitochondrial (Pgs1, Q8BHF7); CDP-diacylglycerol--glycerol-3-phosphate 3-phosphatidyltransferase, mitochondrial (Pgs1, Q8R4R7); Phosphatidylglycerophosphatase and protein-tyrosine phosphatase 1 (Ptpmt1, Q66GT5); Phosphatidylglycerophosphatase and protein-tyrosine phosphatase 1 (Ptpmt1, Q9D622); Glycerol-3-phosphate acyltransferase; Cardiolipin synthase

Genes in the diagram:
Gpam, Crls1

Metabolites:
CDP-DG(i-12:0/i-12:0); Coenzyme A; Cytidine monophosphate; Cytidine triphosphate; Dihydroxyacetone phosphate; Glycerol 3-phosphate; Hydrogen Ion; Isododecanoyl-CoA; LysoPA(i-12:0/0:0); NAD; NADH; PA(i-12:0/i-12:0); PG(16:0/16:0); PGP(i-12:0/i-12:0); Phosphate; Pyrophosphate; Water

Reactions among these elements:
1. Dihydroxyacetone phosphate + NADH => Glycerol 3-phosphate + NAD; enzyme: Glycerol-3-phosphate dehydrogenase [NAD(+)], cytoplasmic (Gpd1)
2. Isododecanoyl-CoA + Glycerol 3-phosphate => Coenzyme A + LysoPA(i-12:0/0:0); enzyme: Glycerol-3-phosphate acyltransferase
3. LysoPA(i-12:0/0:0) + Isododecanoyl-CoA => PA(i-12:0/i-12:0) + Coenzyme A; enzyme: 1-Acyl-sn-glycerol-3-phosphate acyltransferase epsilon
4. Cytidine triphosphate + PA(i-12:0/i-12:0) => Pyrophosphate + CDP-DG(i-12:0/i-12:0); enzyme: Phosphatidate cytidylyltransferase 2
5. CDP-DG(i-12:0/i-12:0) + Glycerol 3-phosphate => PGP(i-12:0/i-12:0) + Cytidine monophosphate; enzyme: CDP-diacylglycerol--glycerol-3-phosphate 3-phosphatidyltransferase, mitochondrial

References:
PMID 3027100, PMID 3755721, PMID 3015943, PMID 1721057, PMID 16682971, PMID 16141072